One subsystem of Path2Models BMID000000142792, a genome-scale metabolic model of Chlamydia trachomatis L1/224: 2 reactions and 3 genes.
The model assigns no subsystems; reactions are grouped by the KEGG pathway of their KEGG reaction, so a group may be only a fragment of its pathway. Arrows are two-way because the pipeline did not curate directions.

- 2 H(+) + 2-oxoadipate(2-) + Enzyme N6-(lipoyl)lysine <=> CO(2) + [Dihydrolipoyllysine-residue succinyltransferase] S-glutaryldihydrolipoyllysine in the intracellular. 2-Oxoadipate:lipoamde 2-oxidoreductase(decarboxylating and acceptor-succinylating) (EC 1.2.4.2), encoded by L1224_00056. KEGG R01940.
- dihydrolipoylprotein + glutaryl-CoA(5-) <=> CoA + [Dihydrolipoyllysine-residue succinyltransferase] S-glutaryldihydrolipoyllysine in the intracellular. Glutaryl-CoA:dihydrolipoamide S-succinyltransferase (EC 2.3.1.61), encoded by L1224_00057 or L1224_00415. KEGG R02571.

Subsystem: Lysine degradation